Generated by homology with MetaCyc database (JunGeng/Microbiota-D3): L-serine biosynthesis I
Organism: Methanosphaera stadtmanae DSM 3091
3 reactions and 3 genes.

1. 3-phospho-L-serine phosphatase;3-phosphoserine phosphatase;L-3-phosphoserine phosphatase, EC 3.1.3.3
   3-phospho-L-serine + H2O → phosphate + L-serine  (system)
   Genes: serB

2. phosphoserine transaminase;phosphoserine aminotransferase;3-phosphoserine aminotransferase, EC 2.6.1.52
   2-oxoglutarate + 3-phospho-L-serine ⇌ 3-phosphooxypyruvate + L-glutamate  (system)
   Genes: MSP_RS03325

3. D-3-phosphoglycerate dehydrogenase, EC 1.1.1.95
   3-phospho-D-glycerate + NAD+ ⇌ 3-phosphooxypyruvate + NADH + H+  (system)
   Genes: serA

Genes: serB, MSP_RS03325, serA